One subsystem of Gut microbiome atlas model msp_0328, a genome-scale metabolic model of [Brachyspira] sp. CAG:484 (metagenomic species pangenome msp_0328): 9 reactions.
The model file names no subsystems; reactions are grouped by the subsystem or pathway that their identifiers have in BiGG, VMH, KEGG or MetaCyc, so a group may be only a fragment of its pathway.

1. 5,10-methylenetetrahydrofolate:NADP+ oxidoreductase, EC 1.5.1.5
   NADP + 5-10-Methylenetetrahydrofolate <=> NADPH + 5-10-Methenyltetrahydrofolate  (cytosol)

2. 5,10-Methenyltetrahydrofolate 5-hydrolase(decyclizing), EC 3.5.4.9, 6.3.4.3
   H2O + 5-10-Methenyltetrahydrofolate <=> H+ + 10-Formyltetrahydrofolate  (cytosol)

3. 10-Formyltetrahydrofolate:L-methionyl-tRNA N-formyltransferase, EC 2.1.2.9
   10-Formyltetrahydrofolate + L-Methionyl-tRNA => H+ + Tetrahydrofolate + N-Formylmethionyl-tRNA  (cytosol)

4. 5,6,7,8-Tetrahydrofolate:NAD+ oxidoreductase, EC 1.5.1.3
   2 NAD + Tetrahydrofolate <=> 2 NADH + 2 H+ + Folate  (cytosol)

5. S-Aminomethyldihydrolipoylprotein:(6S)-tetrahydrofolate, EC 2.1.2.10
   H2O + 5-10-Methenyltetrahydrofolate <=> H+ + 5-Formyltetrahydrofolate  (cytosol)

6. 5-Formyltetrahydrofolate cyclo-ligase (ADP-forming), EC 6.3.3.2
   ATP + 5-Formyltetrahydrofolate => ADP + Phosphate + 5-10-Methenyltetrahydrofolate  (cytosol)

7. rxn03005, EC 2.1.2.2
   H2O + 5-10-Methenyltetrahydrofolate + GAR => 2 H+ + Tetrahydrofolate + N-Formyl-GAR  (cytosol)

8. 5-methyltetrahydrofolate:NADP+ oxidoreductase, EC 1.5.1.20, 1.7.99.5
   NADPH + H+ + 5-10-Methylenetetrahydrofolate => NADP + 5-Methyltetrahydrofolate  (cytosol)

9. 5-methyltetrahydrofolate:NAD+ oxidoreductase, EC 1.5.1.20
   NADH + H+ + 5-10-Methylenetetrahydrofolate => NAD + 5-Methyltetrahydrofolate  (cytosol)

Subsystem: One carbon pool by folate